One subsystem of ecModel (Yeast-Species-GEMs, ec_yHMPu5000034710_Kluyveromyces_dobzhanskii_GEM), a genome-scale metabolic model of an organism that the file does not name: 115 reactions and 32 genes.

1. 2-methylcitrate synthase, EC 2.3.3.1
   H2O + oxaloacetate + propionyl-CoA => 2-methylcitrate + CoA + H+  (mitochondrion)
   Genes: A0A0A8L338_9SACH

2. homocitrate synthase, EC 2.3.3.14
   2-oxoglutarate + acetyl-CoA + H2O => CoA + H+ + homocitrate  (nucleus)
   Genes: A0A0A8LBH2_9SACH or A0A0A8LBH2_9SACH

3. 2-oxo-4-methyl-3-carboxypentanoate decarboxylation (No1)
   (2S)-2-isopropyl-3-oxosuccinate [mitochondrion] + H+ [mitochondrion] + 2.2474e-07 prot_A0A0A8L135 [cytoplasm] => 4-methyl-2-oxopentanoate [mitochondrion] + CO2 [mitochondrion]
   Genes: A0A0A8L135_9SACH

4. leucine transaminase (reversible) (No1)
   4-methyl-2-oxopentanoate [mitochondrion] + L-glutamate [mitochondrion] + 2.584e-07 prot_A0A0A8L135 [cytoplasm] => 2-oxoglutarate [mitochondrion] + L-leucine [mitochondrion]
   Genes: A0A0A8L135_9SACH

5. L-alanine transaminase, EC 2.6.1.2
   2-oxoglutarate + L-alanine => L-glutamate + pyruvate  (mitochondrion)
   Genes: A0A0A8LB32_9SACH

6. acteylornithine transaminase, EC 2.6.1.11
   2-acetamido-5-oxopentanoate + L-glutamate => 2-oxoglutarate + N(2)-acetyl-L-ornithine  (mitochondrion)
   Genes: A0A0A8LA35_9SACH

7. homocitrate synthase, EC 2.3.3.14
   2-oxoglutarate + acetyl-CoA + H2O => CoA + H+ + homocitrate  (mitochondrion)
   Genes: A0A0A8LBH2_9SACH or A0A0A8LBH2_9SACH

8. 2-methylcitrate dehydratase (No1)
   homocitrate [mitochondrion] + 0.00011111 prot_A0A0A8L0H2 [cytoplasm] => but-1-ene-1,2,4-tricarboxylic acid [mitochondrion] + H2O [mitochondrion]
   Genes: A0A0A8L0H2_9SACH

9. homoacontinate hydratase (arm)
   but-1-ene-1,2,4-tricarboxylic acid + H2O => pmet_r_0542  (mitochondrion)
   Genes: A0A0A8L506_9SACH or A0A0A8L0H2_9SACH or A0A0A8L3X5_9SACH

10. homoacontinate hydratase (No1)
   0.00037037 prot_A0A0A8L506 [cytoplasm] + pmet_r_0542 [mitochondrion] => homoisocitrate [mitochondrion]
   Genes: A0A0A8L506_9SACH

11. homoisocitrate dehydrogenase, EC 1.1.1.87
   homoisocitrate + NAD => 2-oxoadipic acid + CO2 + H+ + NADH  (mitochondrion)
   Genes: A0A0A8L8Q1_9SACH

12. homoacontinate hydratase (reversible) (arm)
   homoisocitrate => pmet_r_0542_REV  (mitochondrion)
   Genes: A0A0A8L506_9SACH or A0A0A8L0H2_9SACH or A0A0A8L3X5_9SACH

13. homoacontinate hydratase (reversible) (No1)
   1.382e-10 prot_A0A0A8L506 [cytoplasm] + pmet_r_0542_REV [mitochondrion] => but-1-ene-1,2,4-tricarboxylic acid [mitochondrion] + H2O [mitochondrion]
   Genes: A0A0A8L506_9SACH

14. 2-methylcitrate dehydratase (reversible) (No1)
   but-1-ene-1,2,4-tricarboxylic acid [mitochondrion] + H2O [mitochondrion] + 0.00011111 prot_A0A0A8L0H2 [cytoplasm] => homocitrate [mitochondrion]
   Genes: A0A0A8L0H2_9SACH

15. homoacontinate hydratase (reversible) (No2)
   0.00011111 prot_A0A0A8L0H2 [cytoplasm] + pmet_r_0542_REV [mitochondrion] => but-1-ene-1,2,4-tricarboxylic acid [mitochondrion] + H2O [mitochondrion]
   Genes: A0A0A8L0H2_9SACH

16. homoacontinate hydratase (reversible) (No3)
   1.382e-10 prot_A0A0A8L3X5 [cytoplasm] + pmet_r_0542_REV [mitochondrion] => but-1-ene-1,2,4-tricarboxylic acid [mitochondrion] + H2O [mitochondrion]
   Genes: A0A0A8L3X5_9SACH

17. homoacontinate hydratase (No2)
   0.00011111 prot_A0A0A8L0H2 [cytoplasm] + pmet_r_0542 [mitochondrion] => homoisocitrate [mitochondrion]
   Genes: A0A0A8L0H2_9SACH

18. homoacontinate hydratase (No3)
   0.00037037 prot_A0A0A8L3X5 [cytoplasm] + pmet_r_0542 [mitochondrion] => homoisocitrate [mitochondrion]
   Genes: A0A0A8L3X5_9SACH

19. isoleucine transaminase (No1)
   2-oxoglutarate [mitochondrion] + L-isoleucine [mitochondrion] + 2.584e-07 prot_A0A0A8L135 [cytoplasm] => (S)-3-methyl-2-oxopentanoate [mitochondrion] + L-glutamate [mitochondrion]
   Genes: A0A0A8L135_9SACH

20. isoleucine transaminase (reversible) (No1)
   (S)-3-methyl-2-oxopentanoate [mitochondrion] + L-glutamate [mitochondrion] + 2.584e-07 prot_A0A0A8L135 [cytoplasm] => 2-oxoglutarate [mitochondrion] + L-isoleucine [mitochondrion]
   Genes: A0A0A8L135_9SACH

21. L-erythro-4-hydroxyglutamate:2-oxoglutarate aminotransferase (No1)
   2-oxoglutarate [mitochondrion] + erythro-4-hydroxy-L-glutamic acid [mitochondrion] + 8.6266e-07 prot_A0A0A8LCR1 [cytoplasm] => 4-hydroxy-2-oxoglutarate [mitochondrion] + L-glutamate [mitochondrion]
   Genes: A0A0A8LCR1_9SACH

22. L-alanine transaminase (reversible), EC 2.6.1.2
   L-glutamate + pyruvate => 2-oxoglutarate + L-alanine  (mitochondrion)
   Genes: A0A0A8LB32_9SACH

23. leucine transaminase (No1)
   2-oxoglutarate [mitochondrion] + L-leucine [mitochondrion] + 3.0933e-07 prot_A0A0A8L135 [cytoplasm] => 4-methyl-2-oxopentanoate [mitochondrion] + L-glutamate [mitochondrion]
   Genes: A0A0A8L135_9SACH

24. aspartate transaminase (No1)
   L-glutamate [mitochondrion] + oxaloacetate [mitochondrion] + 4.8393e-07 prot_A0A0A8LCR1 [cytoplasm] => 2-oxoglutarate [mitochondrion] + L-aspartate [mitochondrion]
   Genes: A0A0A8LCR1_9SACH

25. valine transaminase, mitochondiral (No1)
   2-oxoglutarate [mitochondrion] + L-valine [mitochondrion] + 2.2474e-07 prot_A0A0A8L135 [cytoplasm] => 3-methyl-2-oxobutanoate [mitochondrion] + L-glutamate [mitochondrion]
   Genes: A0A0A8L135_9SACH

26. 2-isopropylmalate synthase, EC 2.3.3.13
   3-methyl-2-oxobutanoate + acetyl-CoA + H2O => 2-isopropylmalate + CoA + H+  (mitochondrion)
   Genes: A0A0A8L4C2_9SACH or A0A0A8LBX6_9SACH

27. valine transaminase, mitochondiral (reversible) (No1)
   3-methyl-2-oxobutanoate [mitochondrion] + L-glutamate [mitochondrion] + 2.584e-07 prot_A0A0A8L135 [cytoplasm] => 2-oxoglutarate [mitochondrion] + L-valine [mitochondrion]
   Genes: A0A0A8L135_9SACH

28. N-acteylglutamate synthase (arm)
   acetyl-CoA + L-glutamate => pmet_r_0761  (mitochondrion)
   Genes: A0A0A8L5V0_9SACH or A0A0A8LDW0_9SACH

29. N-acteylglutamate synthase (No1)
   pmet_r_0761 [mitochondrion] + 1.1273e-06 prot_A0A0A8L5V0 [cytoplasm] => CoA [mitochondrion] + H+ [mitochondrion] + N-acetyl-L-glutamate [mitochondrion]
   Genes: A0A0A8L5V0_9SACH

30. acetylglutamate kinase, EC 1.2.1.38, 2.7.2.8
   ATP + N-acetyl-L-glutamate => ADP + N-acetyl-L-gamma-glutamyl phosphate  (mitochondrion)
   Genes: A0A0A8L4A9_9SACH

31. N-acetyl-g-glutamyl-phosphate reductase, EC 1.2.1.38, 2.7.2.8
   H+ + N-acetyl-L-gamma-glutamyl phosphate + NADPH => 2-acetamido-5-oxopentanoate + NADP(+) + phosphate  (mitochondrion)
   Genes: A0A0A8L4A9_9SACH

32. isocitrate dehydrogenase (arm)
   isocitrate + NADP(+) => pmet_r_2131  (mitochondrion)
   Genes: A0A0A8L1Q0_9SACH or A0A0A8LCA9_9SACH

33. isocitrate dehydrogenase (No1)
   4.7646e-06 prot_A0A0A8L1Q0 [cytoplasm] + pmet_r_2131 [mitochondrion] => 2-oxoglutarate [mitochondrion] + CO2 [mitochondrion] + NADPH [mitochondrion]
   Genes: A0A0A8L1Q0_9SACH

34. isocitrate dehydrogenase (No2)
   4.7646e-06 prot_A0A0A8LCA9 [cytoplasm] + pmet_r_2131 [mitochondrion] => 2-oxoglutarate [mitochondrion] + CO2 [mitochondrion] + NADPH [mitochondrion]
   Genes: A0A0A8LCA9_9SACH

35. N-acteylglutamate synthase (reversible) (arm)
   CoA + H+ + N-acetyl-L-glutamate => pmet_r_0761_REV  (mitochondrion)
   Genes: A0A0A8L5V0_9SACH or A0A0A8LDW0_9SACH

36. N-acteylglutamate synthase (reversible) (No1)
   1.1273e-06 prot_A0A0A8L5V0 [cytoplasm] + pmet_r_0761_REV [mitochondrion] => acetyl-CoA [mitochondrion] + L-glutamate [mitochondrion]
   Genes: A0A0A8L5V0_9SACH

37. citrate synthase, EC 2.3.3.1
   acetyl-CoA + H2O + oxaloacetate => citrate + CoA + H+  (mitochondrion)
   Genes: A0A0A8L982_9SACH or A0A0A8L338_9SACH

38. citrate to cis-aconitate(3-) (arm)
   citrate => pmet_r_0302  (mitochondrion)
   Genes: A0A0A8L506_9SACH or A0A0A8L3X5_9SACH

39. citrate to cis-aconitate(3-) (No1)
   1.382e-10 prot_A0A0A8L506 [cytoplasm] + pmet_r_0302 [mitochondrion] => cis-aconitate [mitochondrion] + H2O [mitochondrion]
   Genes: A0A0A8L506_9SACH

40. cis-aconitate(3-) to isocitrate (arm)
   cis-aconitate + H2O => pmet_r_0280  (mitochondrion)
   Genes: A0A0A8L506_9SACH or A0A0A8L3X5_9SACH

41. cis-aconitate(3-) to isocitrate (No1)
   pmet_r_0280 [mitochondrion] + 1.382e-10 prot_A0A0A8L506 [cytoplasm] => isocitrate [mitochondrion]
   Genes: A0A0A8L506_9SACH

42. isocitrate dehydrogenase (NAD+), EC 1.1.1.41
   isocitrate + NAD => 2-oxoglutarate + CO2 + NADH  (mitochondrion)
   Genes: A0A0A8LBA4_9SACH and A0A0A8L7Q3_9SACH

43. cis-aconitate(3-) to isocitrate (reversible) (arm)
   isocitrate => pmet_r_0280_REV  (mitochondrion)
   Genes: A0A0A8L506_9SACH or A0A0A8L3X5_9SACH

44. cis-aconitate(3-) to isocitrate (reversible) (No1)
   1.382e-10 prot_A0A0A8L506 [cytoplasm] + pmet_r_0280_REV [mitochondrion] => cis-aconitate [mitochondrion] + H2O [mitochondrion]
   Genes: A0A0A8L506_9SACH

45. citrate to cis-aconitate(3-) (reversible) (arm)
   cis-aconitate + H2O => pmet_r_0302_REV  (mitochondrion)
   Genes: A0A0A8L506_9SACH or A0A0A8L3X5_9SACH

46. citrate to cis-aconitate(3-) (reversible) (No1)
   1.382e-10 prot_A0A0A8L506 [cytoplasm] + pmet_r_0302_REV [mitochondrion] => citrate [mitochondrion]
   Genes: A0A0A8L506_9SACH

47. citrate to cis-aconitate(3-) (reversible) (No2)
   1.382e-10 prot_A0A0A8L3X5 [cytoplasm] + pmet_r_0302_REV [mitochondrion] => citrate [mitochondrion]
   Genes: A0A0A8L3X5_9SACH

48. cis-aconitate(3-) to isocitrate (reversible) (No2)
   1.382e-10 prot_A0A0A8L3X5 [cytoplasm] + pmet_r_0280_REV [mitochondrion] => cis-aconitate [mitochondrion] + H2O [mitochondrion]
   Genes: A0A0A8L3X5_9SACH

49. cis-aconitate(3-) to isocitrate (No2)
   pmet_r_0280 [mitochondrion] + 1.382e-10 prot_A0A0A8L3X5 [cytoplasm] => isocitrate [mitochondrion]
   Genes: A0A0A8L3X5_9SACH

50. citrate to cis-aconitate(3-) (No2)
   1.382e-10 prot_A0A0A8L3X5 [cytoplasm] + pmet_r_0302 [mitochondrion] => cis-aconitate [mitochondrion] + H2O [mitochondrion]
   Genes: A0A0A8L3X5_9SACH

51. ornithine transacetylase (No1)
   L-glutamate [mitochondrion] + N(2)-acetyl-L-ornithine [mitochondrion] + 1.1273e-06 prot_A0A0A8LDW0 [cytoplasm] => N-acetyl-L-glutamate [mitochondrion] + ornithine [mitochondrion]
   Genes: A0A0A8LDW0_9SACH

52. N-acteylglutamate synthase (reversible) (No2)
   1.1273e-06 prot_A0A0A8LDW0 [cytoplasm] + pmet_r_0761_REV [mitochondrion] => acetyl-CoA [mitochondrion] + L-glutamate [mitochondrion]
   Genes: A0A0A8LDW0_9SACH

53. N-acteylglutamate synthase (No2)
   pmet_r_0761 [mitochondrion] + 1.1273e-06 prot_A0A0A8LDW0 [cytoplasm] => CoA [mitochondrion] + H+ [mitochondrion] + N-acetyl-L-glutamate [mitochondrion]
   Genes: A0A0A8LDW0_9SACH

54. 2-aceto-2-hydroxybutanoate synthase (arm)
   2-oxobutanoate + H+ + pyruvate => pmet_r_0016  (mitochondrion)
   Genes: (A0A0A8LCQ0_9SACH and A0A0A8LA23_9SACH) or A0A0A8LA23_9SACH

55. 2-aceto-2-hydroxybutanoate synthase (No1)
   pmet_r_0016 [mitochondrion] + 1.7253e-05 prot_A0A0A8LA23 [cytoplasm] + 1.7253e-05 prot_A0A0A8LCQ0 [cytoplasm] => (S)-2-acetyl-2-hydroxybutanoate [mitochondrion] + CO2 [mitochondrion]
   Genes: A0A0A8LCQ0_9SACH and A0A0A8LA23_9SACH

56. ketol-acid reductoisomerase (2-aceto-2-hydroxybutanoate) (No1)
   (S)-2-acetyl-2-hydroxybutanoate [mitochondrion] + H+ [mitochondrion] + NADPH [mitochondrion] + 0.00039683 prot_A0A0A8L6H1 [cytoplasm] => (2R,3R)-2,3-dihydroxy-3-methylpentanoate [mitochondrion] + NADP(+) [mitochondrion]
   Genes: A0A0A8L6H1_9SACH

57. dihydroxy-acid dehydratase (2,3-dihydroxy-3-methylpentanoate), EC 4.2.1.9
   (2R,3R)-2,3-dihydroxy-3-methylpentanoate => (S)-3-methyl-2-oxopentanoate + H2O  (mitochondrion)
   Genes: A0A0A8LBT7_9SACH

58. 2-aceto-2-hydroxybutanoate synthase (No2)
   pmet_r_0016 [mitochondrion] + 1.7253e-05 prot_A0A0A8LA23 [cytoplasm] => (S)-2-acetyl-2-hydroxybutanoate [mitochondrion] + CO2 [mitochondrion]
   Genes: A0A0A8LA23_9SACH

59. acetolactate synthase (arm)
   H+ + 2 pyruvate => pmet_r_0097  (mitochondrion)
   Genes: (A0A0A8LCQ0_9SACH and A0A0A8LA23_9SACH) or A0A0A8LA23_9SACH

60. acetolactate synthase (No1)
   3.4507e-05 prot_A0A0A8LA23 [cytoplasm] + 3.4507e-05 prot_A0A0A8LCQ0 [cytoplasm] + pmet_r_0097 [mitochondrion] => 2-acetyllactic acid [mitochondrion] + CO2 [mitochondrion]
   Genes: A0A0A8LCQ0_9SACH and A0A0A8LA23_9SACH

61. acetohydroxy acid isomeroreductase (No1)
   2-acetyllactic acid [mitochondrion] + H+ [mitochondrion] + NADPH [mitochondrion] + 0.00039683 prot_A0A0A8L6H1 [cytoplasm] => (R)-2,3-dihydroxy-3-methylbutanoate [mitochondrion] + NADP(+) [mitochondrion]
   Genes: A0A0A8L6H1_9SACH

62. dihydroxy-acid dehydratase (2,3-dihydroxy-3-methylbutanoate), EC 4.2.1.9
   (R)-2,3-dihydroxy-3-methylbutanoate => 3-methyl-2-oxobutanoate + H2O  (mitochondrion)
   Genes: A0A0A8LBT7_9SACH

63. acetolactate synthase (No2)
   3.4507e-05 prot_A0A0A8LA23 [cytoplasm] + pmet_r_0097 [mitochondrion] => 2-acetyllactic acid [mitochondrion] + CO2 [mitochondrion]
   Genes: A0A0A8LA23_9SACH

64. isocitrate dehydrogenase (NADP+), peroxisomal (arm)
   isocitrate + NADP(+) => pmet_r_0661  (peroxisome)
   Genes: A0A0A8L1Q0_9SACH or A0A0A8LCA9_9SACH

65. isocitrate dehydrogenase (NADP+), peroxisomal (No1)
   4.7646e-06 prot_A0A0A8L1Q0 [cytoplasm] + pmet_r_0661 [peroxisome] => 2-oxoglutarate [peroxisome] + CO2 [peroxisome] + NADPH [peroxisome]
   Genes: A0A0A8L1Q0_9SACH

66. aspartate transaminase, EC 2.6.1.1
   2-oxoglutarate + L-aspartate => L-glutamate + oxaloacetate  (peroxisome)
   Genes: A0A0A8LBA8_9SACH

67. tyrosine transaminase, EC 2.6.1.1
   3-(4-hydroxyphenyl)pyruvate + L-glutamate => 2-oxoglutarate + L-tyrosine  (peroxisome)
   Genes: A0A0A8LBA8_9SACH

68. L-erythro-4-hydroxyglutamate:2-oxoglutarate aminotransferase, EC 2.6.1.1
   2-oxoglutarate + erythro-4-hydroxy-L-glutamic acid => 4-hydroxy-2-oxoglutarate + L-glutamate  (peroxisome)
   Genes: A0A0A8LBA8_9SACH

69. aspartate transaminase (reversible), EC 2.6.1.1
   L-glutamate + oxaloacetate => 2-oxoglutarate + L-aspartate  (peroxisome)
   Genes: A0A0A8LBA8_9SACH

70. citrate synthase, peroxisomal, EC 2.3.3.16
   acetyl-CoA + H2O + oxaloacetate => citrate + CoA + H+  (peroxisome)
   Genes: A0A0A8L982_9SACH

71. isocitrate dehydrogenase (NADP+), peroxisomal (No2)
   4.7646e-06 prot_A0A0A8LCA9 [cytoplasm] + pmet_r_0661 [peroxisome] => 2-oxoglutarate [peroxisome] + CO2 [peroxisome] + NADPH [peroxisome]
   Genes: A0A0A8LCA9_9SACH

72. 2-aminoadipate transaminase, EC 2.6.1.39, 2.6.1.57, 2.6.1.7
   2-oxoadipic acid + L-glutamate => 2-oxoglutarate + L-2-aminoadipate  (cytoplasm)
   Genes: A0A0A8L7B9_9SACH or A0A0A8LC42_9SACH or A0A0A8LB13_9SACH

73. L-erythro-4-hydroxyglutamate:2-oxoglutarate aminotransferase, EC 2.6.1.1
   2-oxoglutarate + erythro-4-hydroxy-L-glutamic acid => 4-hydroxy-2-oxoglutarate + L-glutamate  (cytoplasm)
   Genes: A0A0A8LBA8_9SACH

74. tyrosine transaminase, EC 2.6.1.39, 2.6.1.57
   3-(4-hydroxyphenyl)pyruvate + L-glutamate => 2-oxoglutarate + L-tyrosine  (cytoplasm)
   Genes: A0A0A8LC42_9SACH

75. phenylalanine transaminase, EC 2.6.1.39, 2.6.1.57
   2-oxoglutarate + L-phenylalanine => keto-phenylpyruvate + L-glutamate  (cytoplasm)
   Genes: A0A0A8LC42_9SACH

76. phenylalanine transaminase (reversible), EC 2.6.1.39, 2.6.1.57
   keto-phenylpyruvate + L-glutamate => 2-oxoglutarate + L-phenylalanine  (cytoplasm)
   Genes: A0A0A8LC42_9SACH

77. tryptophan transaminase, EC 2.6.1.39, 2.6.1.57
   2-oxoglutarate + L-tryptophan => indole-3-pyruvate + L-glutamate  (cytoplasm)
   Genes: A0A0A8LC42_9SACH

78. aspartate transaminase (reversible) (arm)
   L-glutamate + oxaloacetate => pmet_r_0216_REV  (cytoplasm)
   Genes: A0A0A8LBA8_9SACH or A0A0A8LCR1_9SACH

79. aspartate transaminase (reversible) (No1)
   4.8393e-07 prot_A0A0A8LBA8 + pmet_r_0216_REV => 2-oxoglutarate + L-aspartate  (cytoplasm)
   Genes: A0A0A8LBA8_9SACH

80. 2-aminoadipate transaminase (reversible), EC 2.6.1.39, 2.6.1.57, 2.6.1.7
   2-oxoglutarate + L-2-aminoadipate => 2-oxoadipic acid + L-glutamate  (cytoplasm)
   Genes: A0A0A8L7B9_9SACH or A0A0A8LC42_9SACH or A0A0A8LB13_9SACH

81. isoleucine transaminase (reversible) (No1)
   (S)-3-methyl-2-oxopentanoate + L-glutamate + 2.584e-07 prot_A0A0A8L135 => 2-oxoglutarate + L-isoleucine  (cytoplasm)
   Genes: A0A0A8L135_9SACH

82. tyrosine transaminase (reversible), EC 2.6.1.39, 2.6.1.57
   2-oxoglutarate + L-tyrosine => 3-(4-hydroxyphenyl)pyruvate + L-glutamate  (cytoplasm)
   Genes: A0A0A8LC42_9SACH

83. leucine transaminase (reversible) (No1)
   4-methyl-2-oxopentanoate + L-glutamate + 2.584e-07 prot_A0A0A8L135 => 2-oxoglutarate + L-leucine  (cytoplasm)
   Genes: A0A0A8L135_9SACH

84. aspartate transaminase (arm)
   2-oxoglutarate + L-aspartate => pmet_r_0216  (cytoplasm)
   Genes: A0A0A8LBA8_9SACH or A0A0A8LCR1_9SACH

85. aspartate transaminase (No1)
   pmet_r_0216 + 8.6266e-07 prot_A0A0A8LBA8 => L-glutamate + oxaloacetate  (cytoplasm)
   Genes: A0A0A8LBA8_9SACH

86. valine transaminase (reversible) (No1)
   3-methyl-2-oxobutanoate + L-glutamate + 2.584e-07 prot_A0A0A8L135 => 2-oxoglutarate + L-valine  (cytoplasm)
   Genes: A0A0A8L135_9SACH

87. isoleucine transaminase (No1)
   2-oxoglutarate + L-isoleucine + 2.584e-07 prot_A0A0A8L135 => (S)-3-methyl-2-oxopentanoate + L-glutamate  (cytoplasm)
   Genes: A0A0A8L135_9SACH

88. leucine transaminase (No1)
   2-oxoglutarate + L-leucine + 3.0933e-07 prot_A0A0A8L135 => 4-methyl-2-oxopentanoate + L-glutamate  (cytoplasm)
   Genes: A0A0A8L135_9SACH

89. valine transaminase (No1)
   2-oxoglutarate + L-valine + 2.2474e-07 prot_A0A0A8L135 => 3-methyl-2-oxobutanoate + L-glutamate  (cytoplasm)
   Genes: A0A0A8L135_9SACH

90. 2-isopropylmalate synthase, EC 2.3.3.13
   3-methyl-2-oxobutanoate + acetyl-CoA + H2O => 2-isopropylmalate + CoA + H+  (cytoplasm)
   Genes: A0A0A8L4C2_9SACH or A0A0A8LBX6_9SACH

91. 2-isopropylmalate hydratase (reversible) (No1)
   2-isopropylmalate + 2.9965e-05 prot_A0A0A8LCX8 => 2-isopropylmaleic acid + H2O  (cytoplasm)
   Genes: A0A0A8LCX8_9SACH

92. 2-isopropylmalate hydratase (No1)
   2-isopropylmaleic acid + H2O + 2.9965e-05 prot_A0A0A8LCX8 => 2-isopropylmalate  (cytoplasm)
   Genes: A0A0A8LCX8_9SACH

93. 3-isopropylmalate dehydratase (reversible) (No1)
   2-isopropylmaleic acid + H2O + 2.9965e-05 prot_A0A0A8LCX8 => (2R,3S)-3-isopropylmalate  (cytoplasm)
   Genes: A0A0A8LCX8_9SACH

94. 3-isopropylmalate dehydratase (No1)
   (2R,3S)-3-isopropylmalate + 2.9965e-05 prot_A0A0A8LCX8 => 2-isopropylmaleic acid + H2O  (cytoplasm)
   Genes: A0A0A8LCX8_9SACH

95. 3-isopropylmalate dehydrogenase (No1)
   (2R,3S)-3-isopropylmalate + NAD + 3.0694e-05 prot_A0A0A8L216 => (2S)-2-isopropyl-3-oxosuccinate + H+ + NADH  (cytoplasm)
   Genes: A0A0A8L216_9SACH

96. 2-oxo-4-methyl-3-carboxypentanoate decarboxylation (No1)
   (2S)-2-isopropyl-3-oxosuccinate + H+ + 2.2474e-07 prot_A0A0A8L135 => 4-methyl-2-oxopentanoate + CO2  (cytoplasm)
   Genes: A0A0A8L135_9SACH

97. aspartate transaminase (No2)
   pmet_r_0216 + 8.6266e-07 prot_A0A0A8LCR1 => L-glutamate + oxaloacetate  (cytoplasm)
   Genes: A0A0A8LCR1_9SACH

98. aspartate kinase (No1)
   ATP + L-aspartate + 1.2237e-06 prot_A0A0A8LDV9 => 4-phospho-L-aspartate + ADP  (cytoplasm)
   Genes: A0A0A8LDV9_9SACH

99. aspartate-semialdehyde dehydrogenase, EC 1.2.1.11
   4-phospho-L-aspartate + H+ + NADPH => L-aspartate 4-semialdehyde + NADP(+) + phosphate  (cytoplasm)
   Genes: A0A0A8L517_9SACH

100. isocitrate dehydrogenase (NADP) (arm)
   isocitrate + NADP(+) => pmet_r_0659  (cytoplasm)
   Genes: A0A0A8L1Q0_9SACH or A0A0A8LCA9_9SACH

101. isocitrate dehydrogenase (NADP) (No1)
   pmet_r_0659 + 4.7646e-06 prot_A0A0A8L1Q0 => 2-oxoglutarate + CO2 + NADPH  (cytoplasm)
   Genes: A0A0A8L1Q0_9SACH

102. isocitrate dehydrogenase (NADP) (No2)
   pmet_r_0659 + 4.7646e-06 prot_A0A0A8LCA9 => 2-oxoglutarate + CO2 + NADPH  (cytoplasm)
   Genes: A0A0A8LCA9_9SACH

103. aspartate transaminase (reversible) (No2)
   4.8393e-07 prot_A0A0A8LCR1 + pmet_r_0216_REV => 2-oxoglutarate + L-aspartate  (cytoplasm)
   Genes: A0A0A8LCR1_9SACH

104. citrate to cis-aconitate(3-), cytoplasmic (arm)
   citrate => pmet_r_0303  (cytoplasm)
   Genes: A0A0A8L506_9SACH or A0A0A8L3X5_9SACH

105. citrate to cis-aconitate(3-), cytoplasmic (No1)
   1.382e-10 prot_A0A0A8L506 + pmet_r_0303 => cis-aconitate + H2O  (cytoplasm)
   Genes: A0A0A8L506_9SACH

106. cis-aconitate(3-) to isocitrate (arm)
   cis-aconitate + H2O => pmet_r_2305  (cytoplasm)
   Genes: A0A0A8L506_9SACH or A0A0A8L3X5_9SACH

107. cis-aconitate(3-) to isocitrate (No1)
   1.382e-10 prot_A0A0A8L506 + pmet_r_2305 => isocitrate  (cytoplasm)
   Genes: A0A0A8L506_9SACH

108. cis-aconitate(3-) to isocitrate (reversible) (arm)
   isocitrate => pmet_r_2305_REV  (cytoplasm)
   Genes: A0A0A8L506_9SACH or A0A0A8L3X5_9SACH

109. cis-aconitate(3-) to isocitrate (reversible) (No1)
   1.382e-10 prot_A0A0A8L506 + pmet_r_2305_REV => cis-aconitate + H2O  (cytoplasm)
   Genes: A0A0A8L506_9SACH

110. citrate to cis-aconitate(3-), cytoplasmic (reversible) (arm)
   cis-aconitate + H2O => pmet_r_0303_REV  (cytoplasm)
   Genes: A0A0A8L506_9SACH or A0A0A8L3X5_9SACH

111. citrate to cis-aconitate(3-), cytoplasmic (reversible) (No1)
   1.382e-10 prot_A0A0A8L506 + pmet_r_0303_REV => citrate  (cytoplasm)
   Genes: A0A0A8L506_9SACH

112. citrate to cis-aconitate(3-), cytoplasmic (reversible) (No2)
   1.382e-10 prot_A0A0A8L3X5 + pmet_r_0303_REV => citrate  (cytoplasm)
   Genes: A0A0A8L3X5_9SACH

113. cis-aconitate(3-) to isocitrate (reversible) (No2)
   1.382e-10 prot_A0A0A8L3X5 + pmet_r_2305_REV => cis-aconitate + H2O  (cytoplasm)
   Genes: A0A0A8L3X5_9SACH

114. cis-aconitate(3-) to isocitrate (No2)
   1.382e-10 prot_A0A0A8L3X5 + pmet_r_2305 => isocitrate  (cytoplasm)
   Genes: A0A0A8L3X5_9SACH

115. citrate to cis-aconitate(3-), cytoplasmic (No2)
   1.382e-10 prot_A0A0A8L3X5 + pmet_r_0303 => cis-aconitate + H2O  (cytoplasm)
   Genes: A0A0A8L3X5_9SACH

Subsystem: 2-Oxocarboxylic acid metabolism